Galactose metabolism - Streptococcus agalactiae 2603 (serotype V)
KEGG pathway sag00052
Organism: Streptococcus agalactiae 2603 (serotype V) (Prokaryotes > Bacteria > Bacilli > Streptococcus)
The steps and any description are KEGG's general ones. This genome's genes are matched to them by orthology.
Class: Metabolism > Carbohydrate metabolism

## Reactions
  UDP-alpha-D-galactose <=> UDP-glucose. UDP-glucose <=> UDP-alpha-D-galactose (R00291, EC 5.1.3.2). Catalysed by UDP-glucose 4-epimerase: galE (SAG1923).
  D-Tagatose 6-phosphate <=> D-Tagatose 1,6-bisphosphate. D-Tagatose 6-phosphate + ATP <=> D-Tagatose 1,6-bisphosphate + ADP (R03236, EC 2.7.1.11, 2.7.1.144). Catalysed by 6-phosphofructokinase 1: pfk (SAG0940); tagatose 6-phosphate kinase: lacC (SAG1929).
  D-Tagatose 1,6-bisphosphate <=> Glycerone phosphate + D-Glyceraldehyde 3-phosphate (R01069, EC 4.1.2.40). Catalysed by tagatose 1,6-diphosphate aldolase: lacD (SAG1928).
  D-Tagatose 6-phosphate <=> D-Tagatose 1,6-bisphosphate. CTP + D-Tagatose 6-phosphate <=> CDP + D-Tagatose 1,6-bisphosphate (R03237, EC 2.7.1.11). Catalysed by 6-phosphofructokinase 1: pfk.
  D-Tagatose 6-phosphate <=> D-Tagatose 1,6-bisphosphate. UTP + D-Tagatose 6-phosphate <=> UDP + D-Tagatose 1,6-bisphosphate (R03238, EC 2.7.1.11). Catalysed by 6-phosphofructokinase 1: pfk.
  D-Tagatose 6-phosphate <=> D-Tagatose 1,6-bisphosphate. ITP + D-Tagatose 6-phosphate <=> IDP + D-Tagatose 1,6-bisphosphate (R03239, EC 2.7.1.11). Catalysed by 6-phosphofructokinase 1: pfk.
  Galactitol => Galactitol 1-phosphate. Galactitol + Protein N(pi)-phospho-L-histidine <=> Galactitol 1-phosphate + Protein histidine (R05570, EC 2.7.1.200). Catalysed by galactitol PTS system EIIC component: SAG1805.
  alpha-D-Glucose <=> alpha-D-Glucose 6-phosphate. ATP + alpha-D-Glucose <=> ADP + alpha-D-Glucose 6-phosphate (R01786, EC 2.7.1.2). Catalysed by glucokinase: glk (SAG0471).
  D-Galactose 6-phosphate <=> D-Tagatose 6-phosphate (R03240, EC 5.3.1.26). Catalysed by galactose-6-phosphate isomerase: lacB (SAG1930), lacA (SAG1931).
  Sucrose => D-Glucose + D-Fructose. Sucrose + H2O <=> D-Fructose + D-Glucose (R00801, EC 3.2.1.26). Catalysed by beta-fructofuranosidase: scrB (SAG1691).
  Raffinose => Melibiose. Raffinose + H2O <=> Melibiose + D-Fructose (R02410, EC 3.2.1.26). Catalysed by beta-fructofuranosidase: scrB.
  Stachyose => D-Gal alpha 1->6D-Gal alpha 1->6D-Glucose. Stachyose + H2O <=> D-Gal alpha 1->6D-Gal alpha 1->6D-Glucose + D-Fructose (R03635, EC 3.2.1.26). Catalysed by beta-fructofuranosidase: scrB.
  D-Glucose 1-phosphate <=> UDP-glucose. UTP + D-Glucose 1-phosphate <=> Diphosphate + UDP-glucose (R00289, EC 2.7.7.9). Catalysed by UTP--glucose-1-phosphate uridylyltransferase: galU (SAG0406).
  D-Glucose 1-phosphate <=> alpha-D-Glucose 6-phosphate (R00959, EC 5.4.2.2). Catalysed by phosphoglucomutase: pgm (SAG1066).
  N-Acetyl-D-galactosamine => N-Acetyl-D-galactosamine 6-phosphate. N-Acetyl-D-galactosamine + Protein N(pi)-phospho-L-histidine <=> N-Acetyl-D-galactosamine 6-phosphate + Protein histidine (R08366, EC 2.7.1.-). Catalysed by N-acetylgalactosamine PTS system EIIA component: SAG1902; N-acetylgalactosamine PTS system EIIB component: SAG1900; N-acetylgalactosamine PTS system EIIC component: SAG1899; N-acetylgalactosamine PTS system EIID component: SAG1898.
  D-Galactosamine => D-Galactosamine 6-phosphate. D-Galactosamine + Protein N(pi)-phospho-L-histidine <=> D-Galactosamine 6-phosphate + Protein histidine (R08367, EC 2.7.1.-). Catalysed by N-acetylgalactosamine PTS system EIIA component: SAG1902.
